Sulfur metabolism in an organism or community that the file does not name
Subsystem of SRR9219860.asm1 (Gibbons-Lab/2021_microbiome_course_data), a genome-scale metabolic model of an organism or community that the file does not name. It holds 5 reactions and 6 genes.
The model file names no subsystems; reactions are grouped by the subsystem or pathway that their identifiers have in BiGG, VMH, KEGG or MetaCyc, so a group may be only a fragment of its pathway.

1. Adenosine 5'-phosphosulfate reductase; (APSR), EC 1.8.4.10
   Adenosine 5'-phosphosulfate + Reduced thioredoxin => AMP + 2 H+ + Sulfite + Oxidized thioredoxin  (cytosol)
   Genes: k141_1782_6 or k141_2386_47 or k141_343_18
   KEGG R07176; MetaNetX MNXR95901

2. Adenosine 5  phosphosulfate reductase (APSR2)
   Adenosine 5'-phosphosulfate + Glutaredoxin (reduced) => AMP + Glutaredoxin (oxidized) + 2 H+ + Sulfite  (cytosol)
   Genes: k141_713_75

3. FMNH2 dependent monooxygenase  pentanesulfonate (FDMO5)
   Reduced FMN + O2 + Pentanesulfonate => FMN C17H19N4O9P + H2O + H+ + Pentanal + Sulfite  (cytosol)
   Genes: k141_263_73
   MetaNetX MNXR99493

4. FMNH2 dependent monooxygenase (FDMOtau)
   Reduced FMN + O2 + Taurine => Aminoacetaldehyde + FMN C17H19N4O9P + H2O + H+ + Sulfite  (cytosol)
   Genes: k141_263_73
   MetaNetX MNXR99498

5. Aminoacetaldehyde oxidation (ALDD31)
   Aminoacetaldehyde + H2O + NAD+ <=> Glycine + 2 H+ + NADH  (cytosol)
   Genes: k141_1336_6
   MetaNetX MNXR95752